One subsystem of AGORA 1.03 Prevotella corporis DSM 18810, a genome-scale metabolic model of Prevotella corporis DSM 18810: 3 reactions and 2 genes.

reaction | equation | compartment | EC | gene rule | PMID
8-amino-7-oxononanoate synthase | L-alanine + H+ + Pimeloyl-CoA <=> 8-Amino-7-oxononanoate + CO2 + CoA | cytosol | 2.3.1.47 | g.207237.CDS.2435 | -
biotin-[acetyl-CoA-carboxylase] ligase, irreversible | Biotinyl-5-AMP + Diphosphate => ATP + Biotin + H+ | cytosol | - | g.207237.CDS.2210 | -
biotin-carboxyl-carrier-protein:carbon-dioxide ligase (ADP-forming) | Holocarboxylase (biotin covalent bound to Lys residue of apoC) + ATP + Bicarbonate <=> ADP + Carboxybiotin-carboxyl-carrier protein + H+ + phosphate | cytosol | - | g.207237.CDS.2210 and unknown genes | -

Subsystem: Biotin metabolism